Cofactor and Prosthetic Group Biosynthesis in an organism or community that the file does not name (part 1 of 2)
Subsystem of SRR9219891.asm1 (Gibbons-Lab/2021_microbiome_course_data), a genome-scale metabolic model of an organism or community that the file does not name. It holds 165 reactions and 186 genes.
The model file names no subsystems; reactions are grouped by the subsystem or pathway that their identifiers have in BiGG, VMH, KEGG or MetaCyc, so a group may be only a fragment of its pathway.

- 4-aminobenzoyl-glutamate + H2O <=> 4-Aminobenzoate + L-Glutamate in the cytosol. P-aminobenzoyl-glutamate hydrolase, encoded by k141_62_110.
- 4-Aminobenzoate + 6-hydroxymethyl-dihydropterin pyrophosphate => Dihydropteroate + Diphosphate in the cytosol. Dihydropteroate synthase (EC 2.5.1.15), encoded by k141_94_93. Rhea 19949, 19950; KEGG R03067; MetaNetX MNXR140085.
- ATP + Dihydropteroate + L-Glutamate => ADP + 7,8-Dihydrofolate + H+ + Phosphate in the cytosol. Dihydrofolate synthase (EC 6.3.2.12, 6.3.2.17), encoded by k141_60_80. Rhea 23584, 23585; KEGG R02237; MetaNetX MNXR140043.
- 7,8-Dihydrofolate + H+ + Nicotinamide adenine dinucleotide phosphate - reduced <=> Nicotinamide adenine dinucleotide phosphate + 5,6,7,8-Tetrahydrofolate in the cytosol. Dihydrofolate reductase (EC 1.5.1.3), encoded by k141_111_67 or k141_60_177 or k141_61_29 or k141_76_68 or k141_94_93. Rhea 15009, 15010; KEGG R00939; MetaNetX MNXR97401.
- ATP + L-Cysteine + L-Glutamate => ADP + Gamma-L-Glutamyl-L-cysteine + H+ + Phosphate in the cytosol. Gamma-glutamylcysteine synthetase (EC 6.3.2.2), encoded by k141_70_57. Rhea 13285, 13286; KEGG R00894; MetaNetX MNXR100074.
- ATP + Gamma-L-Glutamyl-L-cysteine + Glycine => ADP + Reduced glutathione + H+ + Phosphate in the cytosol. Glutathione synthetase (EC 6.3.2.3), encoded by k141_61_130. Rhea 13557, 13558; KEGG R00497; MetaNetX MNXR100450.
- Formaldehyde + Reduced glutathione <=> Hydroxymethylglutathione in the cytosol. Formaldehyde glutathione ligase (spontaneous) (EC 4.4.1.22), spontaneous (no gene). Rhea 22488, 22489; KEGG R06982; MetaNetX MNXR99239.
- Hydroxymethylglutathione + Nicotinamide adenine dinucleotide <=> S-Formylglutathione + H+ + Nicotinamide adenine dinucleotide - reduced in the cytosol. Formaldehyde dehydrogenase (EC 1.1.1.284), encoded by k141_22_136. Rhea 19985, 19986; KEGG R06983; MetaNetX MNXR99237.
- S-Formylglutathione + H2O => Formate + Reduced glutathione + H+ in the cytosol. S-Formylglutathione hydralase (EC 3.1.2.12), encoded by k141_22_137 or k141_84_79. Rhea 14961, 14962; KEGG R00527; MetaNetX MNXR104357.
- Oxidized glutathione + H+ + Nicotinamide adenine dinucleotide phosphate - reduced <=> 2 Reduced glutathione + Nicotinamide adenine dinucleotide phosphate in the cytosol. Glutathione oxidoreductase (EC 1.8.1.7), encoded by k141_28_26 or k141_62_109 or k141_95_72 or (k141_111_115 and k141_28_26). Rhea 11740, 11741; KEGG R00115; MetaNetX MNXR100098.
- ATP + L-Glutamate + TRNA (Glu) => AMP + L-Glutamyl-tRNA(Glu) + Diphosphate in the cytosol. Glutamyl-tRNA synthetase (EC 6.1.1.17, 6.1.1.24), encoded by k141_52_60 or k141_60_155. KEGG R05578; MetaNetX MNXR100295.
- L-Glutamyl-tRNA(Glu) + H+ + Nicotinamide adenine dinucleotide phosphate - reduced => L-Glutamate 1-semialdehyde + Nicotinamide adenine dinucleotide phosphate + TRNA (Glu) in the cytosol. Glutamyl-tRNA reductase (EC 1.2.1.70), encoded by k141_40_226. KEGG R04109; MetaNetX MNXR100294.
- L-Glutamate 1-semialdehyde <=> 5-Amino-4-oxopentanoate in the cytosol. Glutamate-1-semialdehyde aminotransferase (EC 5.4.3.8), encoded by k141_102_48. Rhea 14265, 14266; KEGG R02272; MetaNetX MNXR99850.
- 2 5-Amino-4-oxopentanoate => 2 H2O + H+ + Porphobilinogen in the cytosol. Porphobilinogen synthase (EC 4.2.1.24), encoded by k141_22_130. Rhea 24064, 24065; KEGG R00036; MetaNetX MNXR103095.
- H2O + 4 Porphobilinogen => Hydroxymethylbilane + 4 Ammonium in the cytosol. Hydroxymethylbilane synthase (EC 2.5.1.61, 4.3.1.8), encoded by k141_97_36. Rhea 13185, 13186; KEGG R00084; MetaNetX MNXR100658.
- Hydroxymethylbilane => H2O + Uroporphyrinogen III in the cytosol. Uroporphyrinogen-III synthase (EC 4.2.1.75), encoded by k141_28_153 or k141_97_35. Rhea 18965, 18966; KEGG R03165; MetaNetX MNXR105139.
- 2 S-Adenosyl-L-methionine + Uroporphyrinogen III => 2 S-Adenosyl-L-homocysteine + Dihydrosirohydrochlorin + H+ in the cytosol. Uroporphyrinogen methyltransferase (EC 2.1.1.107), encoded by k141_28_153 or k141_97_34. Rhea 32459, 32460; KEGG R03194; MetaNetX MNXR105137.
- Dihydrosirohydrochlorin + Nicotinamide adenine dinucleotide => H+ + Nicotinamide adenine dinucleotide - reduced + Sirohydrochlorin in the cytosol. Sirohydrochlorin dehydrogenase (NAD) (EC 1.3.1.76), encoded by k141_28_153. Rhea 15613, 15614; KEGG R03947; MetaNetX MNXR104373.
- Fe2+ + Sirohydrochlorin => 3 H+ + Siroheme in the cytosol. Sirohydrochlorin ferrochelatase (EC 4.99.1.4), encoded by k141_28_153. Rhea 24360, 24361; KEGG R02864; MetaNetX MNXR104375.
- 4 H+ + Uroporphyrinogen III => 4 CO2 + Coproporphyrinogen III in the cytosol. Uroporphyrinogen decarboxylase (uroporphyrinogen III) (EC 4.1.1.37), encoded by k141_85_18. Rhea 19865, 19866; KEGG R03197; MetaNetX MNXR105140.
- Coproporphyrinogen III + 2 H+ + O2 => 2 CO2 + 2 H2O + Protoporphyrinogen IX in the cytosol. Coproporphyrinogen oxidase (O2 required) (EC 1.3.3.3), encoded by k141_60_185 or k141_61_138 or (k141_61_138 and k141_62_12). Rhea 18257, 18258; KEGG R03220; MetaNetX MNXR96880.
- 1.5 O2 + Protoporphyrinogen IX => 3 H2O + Protoporphyrin in the cytosol. Protoporphyrinogen oxidase (aerobic) (EC 1.3.3.4), encoded by k141_40_224 or k141_97_99. MetaNetX MNXR103128.
- Fe2+ + Protoporphyrin => 2 H+ + Protoheme in the cytosol. Ferrochelatase (EC 4.99.1.1), encoded by k141_22_29 or k141_40_481 or k141_60_180. Rhea 22584, 22585; KEGG R00310; MetaNetX MNXR99471.
- Farnesyl diphosphate + H2O + Protoheme => Heme O C49H56FeN4O5 + Diphosphate in the cytosol. Heme O synthase (EC 2.5.1.-), encoded by k141_22_75. Rhea 28070, 28071; KEGG R07411; MetaNetX MNXR100596.
- 3 Fumarate + Protoporphyrinogen IX => Protoporphyrin + 3 Succinate in the cytosol. Protoporphyrinogen oxidase (anaerobic) (EC 1.3.3.4), encoded by k141_97_99. MetaNetX MNXR103130.
- 2 S-Adenosyl-L-methionine + Coproporphyrinogen III => 2 CO2 + 2 5'-Deoxyadenosine + 2 L-Methionine + Protoporphyrinogen IX in the cytosol. Oxygen Independent coproporphyrinogen-III oxidase (EC 1.3.98.3, 1.3.99.22), encoded by k141_61_138 or k141_62_12. Rhea 15425, 15426; KEGG R06895; MetaNetX MNXR96881.
- 5'-Deoxyadenosine + H2O => 5'-deoxyribose + Adenine in the cytosol. 5'-deoxyadenosine nuclosidase, encoded by k141_102_53. Rhea 29859, 29860; MetaNetX MNXR95069.
- L-Glutamate 1-semialdehyde + H2O + Nicotinamide adenine dinucleotide phosphate => L-Glutamate + 2 H+ + Nicotinamide adenine dinucleotide phosphate - reduced in the cytosol. GSEALD, no gene assigned.
- L-Glutamate + 2-Oxo-3-hydroxy-4-phosphobutanoate <=> 2-Oxoglutarate + O-Phospho-4-hydroxy-L-threonine in the cytosol. O-Phospho-4-hydroxy-L-threonine:2-oxoglutarate aminotransferase (EC 2.6.1.52), encoded by k141_40_632. Rhea 16573, 16574; KEGG R05085; MetaNetX MNXR102169.
- 2-Oxoglutarate + H+ + Thiamine diphosphate => CO2 + Succinate semialdehyde-thiamin diphosphate anion in the cytosol. 2-oxoglutarate decarboxylase (EC 4.1.1.71), encoded by k141_60_33. MetaNetX MNXR102244.
- Isochorismate + Succinate semialdehyde-thiamin diphosphate anion => 2-Succinyl-6-hydroxy-2,4-cyclohexadiene-1-carboxylate + Pyruvate + Thiamine diphosphate in the cytosol. 2-succinyl-6-hydroxy-2,4-cyclohexadiene 1-carboxylate synthase, encoded by k141_60_33. MetaNetX MNXR134497.
- 2-Succinyl-6-hydroxy-2,4-cyclohexadiene-1-carboxylate => H2O + O-Succinylbenzoate in the cytosol. O-succinylbenzoate-CoA synthase (EC 4.2.1.113), encoded by k141_60_30. Rhea 10196, 10197; KEGG R04031; MetaNetX MNXR108605.
- ATP + Coenzyme A + O-Succinylbenzoate => AMP + Diphosphate + O-Succinylbenzoyl-CoA in the cytosol. O-succinylbenzoate-CoA ligase (EC 6.2.1.26), encoded by k141_60_29 or k141_76_79. Rhea 17009, 17010; KEGG R04030; MetaNetX MNXR104612.
- H+ + O-Succinylbenzoyl-CoA => 1,4-dihydroxy-2-napthoyl-CoA + H2O in the cytosol. 1,4-dihydroxy-2-napthoyl-CoA synthase, encoded by k141_60_31. MetaNetX MNXR97412.
- 1,4-dihydroxy-2-napthoyl-CoA + H2O => Coenzyme A + 1,4-Dihydroxy-2-naphthoate + H+ in the cytosol. 1,4-dihydroxy-2-napthoyl-CoA thioesterase, encoded by k141_111_146 or k141_52_7. MetaNetX MNXR97413.
- 1,4-Dihydroxy-2-naphthoate + All-trans-Octaprenyl diphosphate => 2-Demethylmenaquinone 8 + CO2 + H+ + Diphosphate in the cytosol. 1,4-dihydroxy-2-naphthoate octaprenyltransferase, encoded by k141_44_54. MetaNetX MNXR97406.
- 2-Demethylmenaquinone 8 + S-Adenosyl-L-methionine => S-Adenosyl-L-homocysteine + H+ + Menaquinone 8 in the cytosol. S-adenosylmethione:2-demethylmenaquinone methyltransferase, encoded by k141_97_84. MetaNetX MNXR95823.
- L-Aspartate + Menaquinone 8 => H+ + Iminoaspartate + Menaquinol 8 in the cytosol. L-aspartate oxidase, encoded by k141_60_302. Rhea 29191, 29192; MetaNetX MNXR96092.
- Dihydroxyacetone phosphate + Iminoaspartate => 2 H2O + Phosphate + Quinolinate in the cytosol. Quinolinate synthase (EC 2.5.1.72), encoded by k141_117_124. Rhea 25888, 25889; KEGG R04292; MetaNetX MNXR103400.
- 2 H+ + 5-Phospho-alpha-D-ribose 1-diphosphate + Quinolinate => CO2 + Nicotinate D-ribonucleotide + Diphosphate in the cytosol. Nicotinate-nucleotide diphosphorylase (carboxylating) (EC 2.4.2.19), encoded by k141_76_6. Rhea 12733, 12734; KEGG R03348; MetaNetX MNXR101980.
- 1,4-Dihydroxy-2-naphthoate + H+ + All-trans-Octaprenyl diphosphate => 2-Demethylmenaquinol 8 + CO2 + Diphosphate in the cytosol. 1,4-dihydroxy-2-naphthoate octaprenyltransferase (EC 2.5.1.74), encoded by k141_60_76 or k141_62_76. Rhea 30099, 30100; MetaNetX MNXR97408.
- 2-Demethylmenaquinol 8 + S-Adenosyl-L-methionine => S-Adenosyl-L-homocysteine + H+ + Menaquinol 8 in the cytosol. S-adenosylmethione:2-demthylmenaquinole methyltransferase (menaquinone 8) (EC 2.1.1.163), encoded by k141_97_84. Rhea 30063, 30064; MetaNetX MNXR95819.
- O-Succinylbenzoyl-CoA => Coenzyme A + 1,4-Dihydroxy-2-naphthoate in the cytosol. Naphthoate synthase (EC 4.1.3.36), encoded by k141_60_31 or k141_76_80. Rhea 15525, 15526; KEGG R04150; MetaNetX MNXR102012.
- Glyceraldehyde 3-phosphate + H+ + Pyruvate => CO2 + 1-deoxy-D-xylulose 5-phosphate in the cytosol. 1-deoxy-D-xylulose 5-phosphate synthase (EC 2.2.1.7), encoded by k141_22_83. Rhea 12605, 12606; KEGG R05636; MetaNetX MNXR97831.
- 1-deoxy-D-xylulose 5-phosphate + H+ + Nicotinamide adenine dinucleotide phosphate - reduced => 2-C-methyl-D-erythritol 4-phosphate + Nicotinamide adenine dinucleotide phosphate in the cytosol. 1-deoxy-D-xylulose reductoisomerase (EC 1.1.1.267), encoded by k141_102_65. Rhea 13717, 13718; KEGG R05688; MetaNetX MNXR97830.
- 2-C-methyl-D-erythritol 4-phosphate + CTP + H+ => 4-(cytidine 5'-diphospho)-2-C-methyl-D-erythritol + Diphosphate in the cytosol. 2-C-methyl-D-erythritol 4-phosphate cytidylyltransferase (EC 2.7.7.60), encoded by k141_70_114 or k141_70_115. Rhea 13429, 13430; KEGG R05633; MetaNetX MNXR96807.
- 4-(cytidine 5'-diphospho)-2-C-methyl-D-erythritol + ATP => 2-phospho-4-(cytidine 5'-diphospho)-2-C-methyl-D-erythritol + ADP + H+ in the cytosol. 4-(cytidine 5'-diphospho)-2-C-methyl-D-erythritol kinase (EC 2.7.1.148), encoded by k141_40_228. Rhea 18437, 18438; KEGG R05634; MetaNetX MNXR96558.
- 2-phospho-4-(cytidine 5'-diphospho)-2-C-methyl-D-erythritol => 2-C-methyl-D-erythritol 2,4-cyclodiphosphate + CMP in the cytosol. 2-C-methyl-D-erythritol 2,4-cyclodiphosphate synthase (EC 4.6.1.12), encoded by k141_70_114. Rhea 23864, 23865; KEGG R05637; MetaNetX MNXR101424.
- 2-C-methyl-D-erythritol 2,4-cyclodiphosphate + Nicotinamide adenine dinucleotide - reduced => 1-hydroxy-2-methyl-2-(E)-butenyl 4-diphosphate + H2O + Nicotinamide adenine dinucleotide in the cytosol. 2C-methyl-D-erythritol 2,4 cyclodiphosphate dehydratase, encoded by k141_60_249. MetaNetX MNXR101448.
- 1-hydroxy-2-methyl-2-(E)-butenyl 4-diphosphate + H+ + Nicotinamide adenine dinucleotide - reduced => Dimethylallyl diphosphate + H2O + Nicotinamide adenine dinucleotide in the cytosol. 1-hydroxy-2-methyl-2-(E)-butenyl 4-diphosphate reductase (dmpp) (EC 1.17.1.2), encoded by k141_40_628 or k141_76_88. MetaNetX MNXR97524.
- Dimethylallyl diphosphate + Isopentenyl diphosphate => Geranyl diphosphate + Diphosphate in the cytosol. Dimethylallyltranstransferase (EC 2.5.1.1), encoded by k141_22_82 or k141_94_83. Rhea 22408, 22409; KEGG R01658; MetaNetX MNXR97512.
- Geranyl diphosphate + Isopentenyl diphosphate => Farnesyl diphosphate + Diphosphate in the cytosol. Geranyltranstransferase (EC 2.5.1.10), encoded by k141_102_66 or k141_22_82 or k141_94_83. Rhea 19361, 19362; KEGG R02003; MetaNetX MNXR99634.
- Farnesyl diphosphate + 5 Isopentenyl diphosphate => All-trans-Octaprenyl diphosphate + 5 Diphosphate in the cytosol. Octaprenyl pyrophosphate synthase (EC 2.5.1.90), encoded by k141_94_83. Rhea 27798, 27799; KEGG R09248; MetaNetX MNXR102153.
- 4-Hydroxybenzoate + All-trans-Octaprenyl diphosphate => 3-Octaprenyl-4-hydroxybenzoate + Diphosphate in the cytosol. Hydroxybenzoate octaprenyltransferase (EC 2.5.1.39), encoded by k141_44_54. Rhea 27782, 27783; KEGG R05615; MetaNetX MNXR100566.
- 3-Octaprenyl-4-hydroxybenzoate + H+ => 2-Octaprenylphenol + CO2 in the cytosol. Octaprenyl-hydroxybenzoate decarboxylase (EC 4.1.1.98), encoded by k141_60_76 or k141_97_92 or (k141_60_76 and k141_97_92). Rhea 27778, 27779; KEGG R04986; MetaNetX MNXR102201.
- 2-Octaprenylphenol + 0.5 O2 => 2-Octaprenyl-6-hydroxyphenol in the cytosol. 2-Octaprenylphenol hydroxylase, encoded by k141_97_86. MetaNetX MNXR102203.
- 2-Octaprenylphenol + H+ + Nicotinamide adenine dinucleotide phosphate - reduced + O2 => 2-Octaprenyl-6-hydroxyphenol + H2O + Nicotinamide adenine dinucleotide phosphate in the cytosol. 2-Octaprenylphenol hydroxylase (NADPH), encoded by k141_61_89.
- Farnesyl diphosphate + 8 Isopentenyl diphosphate + H+ => 8 Diphosphate + Undecaprenyl diphosphate in the cytosol. Undecaprenyl diphosphate synthase (EC 2.5.1.31), encoded by k141_102_66 or (k141_102_66 and k141_94_83). MetaNetX MNXR105043.
- Isopentenyl diphosphate <=> Dimethylallyl diphosphate in the cytosol. Isopentenyl-diphosphate D-isomerase (EC 5.3.3.2), encoded by k141_61_73 or k141_95_67. Rhea 23284, 23285; KEGG R01123; MetaNetX MNXR100796.
- 1-hydroxy-2-methyl-2-(E)-butenyl 4-diphosphate + H+ + Nicotinamide adenine dinucleotide - reduced => H2O + Isopentenyl diphosphate + Nicotinamide adenine dinucleotide in the cytosol. 1-hydroxy-2-methyl-2-(E)-butenyl 4-diphosphate reductase (ipdp) (EC 1.17.1.2), encoded by k141_40_628 or k141_76_88. MetaNetX MNXR100874.
- 1-deoxy-D-xylulose 5-phosphate + Nicotinamide adenine dinucleotide + O-Phospho-4-hydroxy-L-threonine => CO2 + 2 H2O + H+ + Nicotinamide adenine dinucleotide - reduced + Pyridoxine 5'-phosphate + Phosphate in the cytosol. Pyridoxine 5'-phosphate synthase, encoded by k141_52_62 or (k141_52_62 and k141_60_292) or (k141_60_292 and k141_76_62). MetaNetX MNXR102439.
- O2 + Pyridoxine 5'-phosphate => Hydrogen peroxide + Pyridoxal 5'-phosphate in the cytosol. Pyridoxine 5'-phosphate oxidase (EC 1.4.3.5), encoded by k141_111_100. Rhea 15149, 15150; KEGG R00278; MetaNetX MNXR102438.
- D-Alanine + Pyridoxal 5'-phosphate => Pyridoxamine 5'-phosphate + Pyruvate in the cytosol. D-alanine transaminase, encoded by k141_117_5 or k141_60_279 or (k141_117_5 and k141_60_279). Rhea 28562, 28563; KEGG R01147; MetaNetX MNXR95697.
- H2O + O2 + Pyridoxamine 5'-phosphate => Hydrogen peroxide + Ammonium + Pyridoxal 5'-phosphate in the cytosol. Pyridoxamine 5'-phosphate oxidase (EC 1.4.3.5), encoded by k141_111_100. Rhea 15817, 15818; KEGG R00277; MetaNetX MNXR103355.
- L-Alanine + Pyridoxal 5'-phosphate => Pyridoxamine 5'-phosphate + Pyruvate in the cytosol. Alanine transaminase, encoded by k141_117_5 or k141_60_279 or (k141_117_5 and k141_60_279). Rhea 30023, 30024; MetaNetX MNXR95699.
- H2O + Pyridoxal 5'-phosphate => Phosphate + Pyridoxal in the cytosol. Pyridoxal 5-phosphate phosphatase (EC 3.1.3.74), encoded by k141_117_108 or k141_22_57 or k141_52_74 or k141_97_58. Rhea 20533, 20534; KEGG R00173; MetaNetX MNXR103368.
- ATP + Pyridoxal => ADP + H+ + Pyridoxal 5'-phosphate in the cytosol. Pyridoxal kinase (EC 2.7.1.35), encoded by k141_111_98 or k141_60_170. Rhea 10224, 10225; KEGG R00174; MetaNetX MNXR103361.
- H2O + Pyridoxine 5'-phosphate => Phosphate + Pyridoxine in the cytosol. Pyridoxine 5-phosphate phosphatase (EC 3.1.3.74), encoded by k141_117_108. Rhea 25112, 25113; KEGG R01911; MetaNetX MNXR102440.
- ATP + Pyridoxine => ADP + H+ + Pyridoxine 5'-phosphate in the cytosol. Pyridoxine kinase (EC 2.7.1.35), encoded by k141_111_98 or k141_60_170. Rhea 25108, 25109; KEGG R01909; MetaNetX MNXR103362.
- ATP + L-Cysteine + 1-deoxy-D-xylulose 5-phosphate + L-Tyrosine => 4-Hydroxy-benzyl alcohol + 4-Methyl-5-(2-phosphoethyl)-thiazole + L-Alanine + AMP + CO2 + H2O + H+ + Diphosphate in the cytosol. Thiazole phosphate synthesis, encoded by k141_111_140 or k141_117_49 or k141_22_86 or k141_60_264 or k141_85_11 or (k141_111_140 and k141_117_49) or (k141_117_49 and k141_60_264) or (k141_22_80 and k141_85_13) or (k141_22_80 and k141_60_264 and k141_85_11) or (k141_22_79 and k141_22_80 and k141_85_10 and k141_85_11 and k141_85_13) or (k141_22_80 and k141_60_264 and k141_85_10 and k141_85_11 and k141_85_13) or (k141_22_80 and k141_60_264 and k141_85_10 and k141_85_11 and k141_85_12 and k141_85_13). MetaNetX MNXR104858.
- 2-Methyl-4-amino-5-hydroxymethylpyrimidine diphosphate + 4-Methyl-5-(2-phosphoethyl)-thiazole + H+ => Diphosphate + Thiamin monophosphate in the cytosol. Thiamine-phosphate diphosphorylase (EC 2.5.1.3), encoded by k141_84_130 or k141_85_14. Rhea 22328, 22329; KEGG R03223; MetaNetX MNXR104908.
- ATP + Thiamin monophosphate => ADP + Thiamine diphosphate in the cytosol. Thiamine-phosphate kinase (EC 2.7.4.16), encoded by k141_22_80 or k141_22_86. Rhea 15913, 15914; KEGG R00617; MetaNetX MNXR104907.
- H2O + Thiamine diphosphate => H+ + Phosphate + Thiamin monophosphate in the cytosol. Thiamin pyrophosphatase (EC 3.6.1.-, 3.6.1.15), encoded by k141_40_374 or k141_61_137. Rhea 27998, 27999; KEGG R00615; MetaNetX MNXR104756.
- L-Alanine + H+ + Pimeloyl-CoA <=> 8-Amino-7-oxononanoate + CO2 + Coenzyme A in the cytosol. 8-amino-7-oxononanoate synthase (EC 2.3.1.47), encoded by k141_100_46 or k141_117_98 or k141_95_79. Rhea 20712, 20713; KEGG R03210; MetaNetX MNXR95854.
- 8-Amino-7-oxononanoate + S-Adenosyl-L-methionine <=> S-Adenosyl-4-methylthio-2-oxobutanoate + 7,8-Diaminononanoate in the cytosol. Adenosylmethionine-8-amino-7-oxononanoate transaminase (EC 2.6.1.62), encoded by k141_117_100. Rhea 16861, 16862; KEGG R03231; MetaNetX MNXR95806.
- ATP + CO2 + 7,8-Diaminononanoate => ADP + Dethiobiotin + 3 H+ + Phosphate in the cytosol. Dethiobiotin synthase (EC 6.3.3.3), encoded by k141_111_54 or k141_117_96. Rhea 15805, 15806; KEGG R03182; MetaNetX MNXR97180.
- L-Cysteine + Dethiobiotin <=> L-Alanine + Biotin + 2 H+ in the cytosol. Biotin synthase (ala-L producing), encoded by k141_117_99. MetaNetX MNXR96341.
- Dethiobiotin + 2 Sulfur <=> Biotin + Hydrogen sulfide in the cytosol. Biotin synthase (EC 2.8.1.6), encoded by k141_117_99. MetaNetX MNXR138148.
- S-Adenosyl-L-methionine + Dethiobiotin + Sulfur => Biotin + 5'-Deoxyadenosine + H+ + L-Methionine in the cytosol. Biotin synthase (EC 2.8.1.6), encoded by k141_117_99. MetaNetX MNXR138149.
- 2 S-Adenosyl-L-methionine + Dethiobiotin + Sulfur => Biotin + 2 5'-Deoxyadenosine + 2 L-Methionine in the cytosol. DTBTST, encoded by k141_117_99.
- 2-Oxoglutarate + H+ + Isochorismate => 2-succinyl-5-enolpyruvyl-6-hydroxy-3-cyclohexene-1-carboxylate + CO2 in the cytosol. 2-succinyl-5-enolpyruvyl-6-hydroxy-3-cyclohexene-1-carboxylate synthase (EC 2.2.1.9), encoded by k141_60_33. Rhea 25593, 25594; KEGG R08165; MetaNetX MNXR104329.
- 2-succinyl-5-enolpyruvyl-6-hydroxy-3-cyclohexene-1-carboxylate => 2-Succinyl-6-hydroxy-2,4-cyclohexadiene-1-carboxylate + Pyruvate in the cytosol. 2-succinyl-6-hydroxy-2,4-cyclohexadiene 1-carboxylate synthase (EC 4.2.99.20), encoded by k141_60_32 or k141_60_33. Rhea 25597, 25598; KEGG R08166; MetaNetX MNXR111742.